Pathway: Metabolic pathways - Nocardia iowensis (part 6 of 10)
KEGG pathway nie01100
Organism: Nocardia iowensis (Prokaryotes > Bacteria > Actinomycetota > Nocardia)
Derived from the reference map by orthology, which does not show that the pathway is active here.

Ergothioneine biosynthesis, bacteria, histidine => ergothioneine (module M01062, partly present)
Step 3: gamma-L-Glutamyl-L-cysteine + Hercynine <=> gamma-L-Glutamyl-S-(hercyn-2-yl)-L-cysteine S-oxide. Hercynine + gamma-L-Glutamyl-L-cysteine + Oxygen <=> gamma-L-Glutamyl-S-(hercyn-2-yl)-L-cysteine S-oxide + H2O (R11013, EC 1.14.99.50). Catalysed by gamma-glutamyl hercynylcysteine S-oxide synthase: egtB (KV110_36250).
Step 4: gamma-L-Glutamyl-S-(hercyn-2-yl)-L-cysteine S-oxide <=> S-(Hercyn-2-yl)-L-cysteine S-oxide. gamma-L-Glutamyl-S-(hercyn-2-yl)-L-cysteine S-oxide + H2O <=> S-(Hercyn-2-yl)-L-cysteine S-oxide + L-Glutamate (R11021, EC 3.5.1.118). Catalysed by gamma-glutamyl hercynylcysteine S-oxide hydrolase: KV110_36245.
Step 5: S-(Hercyn-2-yl)-L-cysteine S-oxide <=> Ergothioneine. Reaction R11023. No gene is listed for this step.

Phenylalanine biosynthesis, chorismate => phenylpyruvate => phenylalanine (module M00024, partly present)
Step 1: Chorismate <=> Prephenate (R01715, EC 5.4.99.5). Catalysed by chorismate mutase: aroQ (KV110_00250), KV110_36890.
Step 2: Prephenate <=> Phenylpyruvate. Prephenate <=> Phenylpyruvate + H2O + CO2 (R01373, EC 4.2.1.51, 4.2.1.91). Catalysed by cyclohexadienyl dehydratase: KV110_27155; prephenate dehydratase: pheA (KV110_00460).
Step 3: Phenylpyruvate <=> L-Phenylalanine. L-Phenylalanine + 2-Oxoglutarate <=> Phenylpyruvate + L-Glutamate (R00694, EC 2.6.1.1, 2.6.1.9). Catalysed by aspartate aminotransferase: KV110_23750; histidinol-phosphate aminotransferase: hisC, cobC, KV110_12225.

Coenzyme M biosynthesis (module M00358, partly present)
Step 1: Phosphoenolpyruvate <=> (2R)-O-Phospho-3-sulfolactate. Reaction R07476. No gene is listed for this step.
Step 2: (2R)-O-Phospho-3-sulfolactate <=> (2R)-3-Sulfolactate. (2R)-O-Phospho-3-sulfolactate + H2O <=> (2R)-3-Sulfolactate + Orthophosphate (R05789, EC 3.1.3.71). Catalysed by 2-phosphosulfolactate phosphatase: KV110_19775.
Step 3: (2R)-3-Sulfolactate <=> 3-Sulfopyruvate. (2R)-3-Sulfolactate + NAD+ <=> 3-Sulfopyruvate + NADH + H+ (R07136, EC 1.1.1.37). Catalysed by malate dehydrogenase: KV110_27770.
Step 4: 3-Sulfopyruvate <=> Sulfoacetaldehyde. 3-Sulfopyruvate <=> Sulfoacetaldehyde + CO2 (R05774, EC 4.1.1.79). Catalysed by sulfopyruvate decarboxylase subunit alpha: KV110_26515; sulfopyruvate decarboxylase subunit beta: KV110_26510.
Step 5: Sulfoacetaldehyde <=> Coenzyme M. Reaction R09153. No gene is listed for this step.

C1-unit interconversion, prokaryotes (module M00140, partly present)
Step 1: Tetrahydrofolate <=> 5,10-Methylenetetrahydrofolate. 5,10-Methylenetetrahydrofolate + Glycine + H2O <=> Tetrahydrofolate + L-Serine (R00945, EC 2.1.2.1). Catalysed by glycine hydroxymethyltransferase: KV110_35405.
Step 2: 5,10-Methylenetetrahydrofolate <=> 5,10-Methenyltetrahydrofolate. 5,10-Methylenetetrahydrofolate + NADP+ <=> 5,10-Methenyltetrahydrofolate + NADPH (R01220, EC 1.5.1.5). Catalysed by methylenetetrahydrofolate dehydrogenase (NADP+) / methenyltetrahydrofolate cyclohydrolase: KV110_26530.
Step 3: 5,10-Methenyltetrahydrofolate <=> 10-Formyltetrahydrofolate. 5,10-Methenyltetrahydrofolate + H2O <=> 10-Formyltetrahydrofolate + H+ (R01655, EC 3.5.4.9). Catalysed by methylenetetrahydrofolate dehydrogenase (NADP+) / methenyltetrahydrofolate cyclohydrolase: KV110_26530; methenyltetrahydrofolate cyclohydrolase: KV110_26465.
Step 4: 10-Formyltetrahydrofolate <=> Tetrahydrofolate. Reaction R00943. No gene is listed for this step.

Histidine degradation, histidine => N-formiminoglutamate => glutamate (module M00045, partly present)
Step 1: L-Histidine <=> Urocanate. L-Histidine <=> Urocanate + Ammonia (R01168, EC 4.3.1.3). Catalysed by histidine ammonia-lyase: hutH (KV110_18525), KV110_23650.
Step 2: Urocanate <=> 4-Imidazolone-5-propanoate. 4-Imidazolone-5-propanoate <=> Urocanate + H2O (R02914, EC 4.2.1.49). Catalysed by urocanate hydratase: KV110_18530.
Step 3: 4-Imidazolone-5-propanoate <=> N-Formimino-L-glutamate. 4-Imidazolone-5-propanoate + H2O <=> N-Formimino-L-glutamate (R02288, EC 3.5.2.7). Catalysed by imidazolonepropionase: hutI (KV110_18545).
Step 4: N-Formimino-L-glutamate <=> N-Formyl-L-glutamate. Reaction R02286. No gene is listed for this step.
Step 5: N-Formyl-L-glutamate <=> L-Glutamate. Reaction R00525. No gene is listed for this step.

Isoleucine biosynthesis, pyruvate => 2-oxobutanoate (module M00535, partly present)
Step 1: Pyruvate <=> (R)-2-Methylmalate. Reaction R07399. No gene is listed for this step.
Step 2: (R)-2-Methylmalate <=> 2-Methylmaleate. (R)-2-Methylmalate <=> 2-Methylmaleate + H2O (R03896, EC 4.2.1.35). Catalysed by 3-isopropylmalate/(R)-2-methylmalate dehydratase large subunit: leuC; 3-isopropylmalate/(R)-2-methylmalate dehydratase small subunit: leuD.
Step 3: 2-Methylmaleate <=> D-erythro-3-Methylmalate. 2-Methylmaleate + H2O <=> D-erythro-3-Methylmalate (R03898, EC 4.2.1.35). Catalysed by 3-isopropylmalate/(R)-2-methylmalate dehydratase large subunit: leuC; 3-isopropylmalate/(R)-2-methylmalate dehydratase small subunit: leuD.
Step 4: D-erythro-3-Methylmalate <=> 2-Oxobutanoate. 2-Oxobutanoate + CO2 + NADH + H+ <=> D-erythro-3-Methylmalate + NAD+ (R00994, EC 1.1.1.85). Catalysed by 3-isopropylmalate dehydrogenase: KV110_12435, KV110_30665.

Galactose degradation, Leloir pathway, galactose => alpha-D-glucose-1P (module M00632, partly present)
Step 1: D-Galactose <=> alpha-D-Galactose (R10619, EC 5.1.3.3). Catalysed by aldose 1-epimerase: KV110_31785.
Step 2: alpha-D-Galactose <=> alpha-D-Galactose 1-phosphate. ATP + alpha-D-Galactose <=> ADP + alpha-D-Galactose 1-phosphate (R01092, EC 2.7.1.6). Catalysed by galactokinase: galK (KV110_32980).
Step 3: alpha-D-Galactose 1-phosphate + UDP-glucose <=> UDP-alpha-D-galactose + D-Glucose 1-phosphate. Reaction R00955. No gene is listed for this step.
Step 4: UDP-alpha-D-galactose <=> UDP-glucose. Reaction R00291 (KV110_13935, KV110_23610, galE, KV110_38040, KV110_40520), as in step 1 of module M01004.

dTDP-D-forosamine biosynthesis (module M00802, partly present)
Step 1: dTDP-4-oxo-6-deoxy-D-glucose <=> dTDP-3,4-dioxo-2,6-dideoxy-D-glucose. dTDP-4-oxo-6-deoxy-D-glucose <=> dTDP-3,4-dioxo-2,6-dideoxy-D-glucose + H2O (R05518, EC 4.2.1.159). Catalysed by dTDP-4-dehydro-6-deoxy-alpha-D-glucopyranose 2,3-dehydratase: KV110_14290, KV110_35800.
Step 2: dTDP-3,4-dioxo-2,6-dideoxy-D-glucose <=> dTDP-4-oxo-2,6-dideoxy-D-glucose. dTDP-3,4-dioxo-2,6-dideoxy-D-glucose + NADPH + H+ <=> dTDP-4-oxo-2,6-dideoxy-D-glucose + NADP+ (R05526, EC 1.1.1.384). Catalysed by dTDP-3,4-didehydro-2,6-dideoxy-alpha-D-glucose 3-reductase: KV110_14285.
Step 3: dTDP-4-oxo-2,6-dideoxy-D-glucose <=> dTDP-4-oxo-2,3,6-trideoxy-D-glucose. dTDP-4-oxo-2,6-dideoxy-D-glucose + Reduced ferredoxin + H+ <=> dTDP-4-oxo-2,3,6-trideoxy-D-glucose + H2O + Oxidized ferredoxin (R08930, EC 4.2.1.164). Catalysed by dTDP-4-dehydro-2,6-dideoxy-D-glucose 3-dehydratase: rfbH (KV110_14265).
Step 4: dTDP-4-oxo-2,3,6-trideoxy-D-glucose <=> dTDP-4-amino-2,3,4,6-tetradeoxy-D-glucose. Reaction R08931. No gene is listed for this step.
Step 5: dTDP-4-amino-2,3,4,6-tetradeoxy-D-glucose <=> dTDP-D-forosamine. Reaction R08932. No gene is listed for this step.

dTDP-L-megosamine biosynthesis (module M00800, partly present)
Step 1: dTDP-4-oxo-6-deoxy-D-glucose <=> dTDP-3,4-dioxo-2,6-dideoxy-D-glucose. Reaction R05518 (KV110_14290, KV110_35800), as in step 1 of module M00802.
Step 2: dTDP-3,4-dioxo-2,6-dideoxy-D-glucose <=> dTDP-3-amino-2,3,6-trideoxy-4-keto-D-glucose. dTDP-3,4-dioxo-2,6-dideoxy-D-glucose + L-Glutamate <=> dTDP-3-amino-2,3,6-trideoxy-4-keto-D-glucose + 2-Oxoglutarate (R06631, EC 2.6.1.-). Catalysed by dTDP-3-amino-2,3,6-trideoxy-4-keto-D-glucose/dTDP-3-amino-3,4,6-trideoxy-alpha-D-glucose/dTDP-2,6-dideoxy-D-kanosamine transaminase: KV110_35795.
Step 3: dTDP-3-amino-2,3,6-trideoxy-4-keto-D-glucose <=> dTDP-3-N,N-dimethylamino-2,3,6-trideoxy-4-keto-D-glucose. Reaction R11045. No gene is listed for this step.
Step 4: dTDP-3-N,N-dimethylamino-2,3,6-trideoxy-4-keto-D-glucose <=> dTDP-3-N,N-dimethylamino-4-oxo-2,3,6-trideoxy-L-allose (R11046, EC 5.1.3.-). Catalysed by 5-epimerase: KV110_35790.
Step 5: dTDP-3-N,N-dimethylamino-4-oxo-2,3,6-trideoxy-L-allose <=> dTDP-L-megosamine. Reaction R11047. No gene is listed for this step.

Thiamine salvage pathway, HMP/HET => TMP (module M00899, partly present)
Step 1: 5-(2-Hydroxyethyl)-4-methylthiazole <=> 4-Methyl-5-(2-phosphooxyethyl)thiazole. Reaction R04448. No gene is listed for this step.
Step 2: New starting compound: 4-Amino-5-hydroxymethyl-2-methylpyrimidine <=> 4-Amino-2-methyl-5-(phosphooxymethyl)pyrimidine. ATP + 4-Amino-5-hydroxymethyl-2-methylpyrimidine <=> ADP + 4-Amino-2-methyl-5-(phosphooxymethyl)pyrimidine (R03471, EC 2.7.1.49). Catalysed by hydroxymethylpyrimidine/phosphomethylpyrimidine kinase: thiD.
Step 3: 4-Amino-2-methyl-5-(phosphooxymethyl)pyrimidine <=> 4-Amino-5-hydroxymethyl-2-methylpyrimidine diphosphate. Reaction R04509 (thiD), as in step 7 of module M00895.
Step 4: 4-Amino-5-hydroxymethyl-2-methylpyrimidine diphosphate + 4-Methyl-5-(2-phosphooxyethyl)thiazole <=> Thiamin monophosphate. 4-Amino-5-hydroxymethyl-2-methylpyrimidine diphosphate + 4-Methyl-5-(2-phosphooxyethyl)thiazole <=> Diphosphate + Thiamin monophosphate (R03223, EC 2.5.1.3). Catalysed by thiamine-phosphate pyrophosphorylase: thiE.

GABA biosynthesis, eukaryotes, putrescine => GABA (module M00135, partly present)
Step 1: Putrescine <=> N-Acetylputrescine. Reaction R01156. No gene is listed for this step.
Step 2: N-Acetylputrescine <=> N4-Acetylaminobutanal. N-Acetylputrescine + H2O + Oxygen <=> N4-Acetylaminobutanal + Ammonia + Hydrogen peroxide (R04025, EC 1.4.3.4). Catalysed by monoamine oxidase: KV110_07500, KV110_29280.
Step 3: N4-Acetylaminobutanal <=> 4-Acetamidobutanoate. N4-Acetylaminobutanal + NAD+ + H2O <=> 4-Acetamidobutanoate + NADH + H+ (R05050, EC 1.2.1.3). Catalysed by aldehyde dehydrogenase (NAD+): KV110_20585, KV110_40030.
Step 4: 4-Acetamidobutanoate <=> 4-Aminobutanoate. Reaction R01987. No gene is listed for this step.

Catechol ortho-cleavage, catechol => 3-oxoadipate (module M00568, partly present)
Step 1: Catechol <=> cis,cis-Muconate. Catechol + Oxygen <=> cis,cis-Muconate (R00817, EC 1.13.11.1). Catalysed by catechol 1,2-dioxygenase: KV110_16325.
Step 2: cis,cis-Muconate <=> (S)-5-Oxo-2,5-dihydrofuran-2-acetate. Reaction R06989. No gene is listed for this step.
Step 3: (S)-5-Oxo-2,5-dihydrofuran-2-acetate <=> 2-Oxo-2,3-dihydrofuran-5-acetate. Reaction R06990. No gene is listed for this step.
Step 4: 2-Oxo-2,3-dihydrofuran-5-acetate <=> 3-Oxoadipate. 2-Oxo-2,3-dihydrofuran-5-acetate + H2O <=> 3-Oxoadipate (R02991, EC 3.1.1.24). Catalysed by 3-oxoadipate enol-lactonase: KV110_05720.

Neocarzinostatin naphthoate moiety biosynthesis, malonyl-CoA => 2-hydroxy-5-methyl-1-naphthoate => 2-hydroxy-7-methoxy-5-methyl-1-naphthoyl-CoA (module M00830, partly present)
Step 1: Malonyl-CoA <=> 2-Hydroxy-5-methyl-1-naphthoate. Reaction R11125. No gene is listed for this step.
Step 2: 2-Hydroxy-5-methyl-1-naphthoate <=> 2,7-Dihydroxy-5-methyl-1-naphthoate. 2-Hydroxy-5-methyl-1-naphthoate + 2 Reduced ferredoxin + 2 H+ + Oxygen <=> 2,7-Dihydroxy-5-methyl-1-naphthoate + 2 Oxidized ferredoxin + H2O (R10796, EC 1.14.15.31). Catalysed by 2-hydroxy-5-methyl-1-naphthoate 7-hydroxylase: KV110_01240, KV110_15580, KV110_16390, KV110_18315, KV110_27215.
Step 3: 2,7-Dihydroxy-5-methyl-1-naphthoate <=> 2-Hydroxy-7-methoxy-5-methyl-1-naphthoate. S-Adenosyl-L-methionine + 2,7-Dihydroxy-5-methyl-1-naphthoate <=> S-Adenosyl-L-homocysteine + 2-Hydroxy-7-methoxy-5-methyl-1-naphthoate (R10963, EC 2.1.1.303). Catalysed by 2,7-dihydroxy-5-methyl-1-naphthoate 7-O-methyltransferase: KV110_22915.
Step 4: 2-Hydroxy-7-methoxy-5-methyl-1-naphthoate <=> 2-Hydroxy-7-methoxy-5-methyl-1-naphthoyl-CoA. Reaction R10771. No gene is listed for this step.

Glycogen degradation, glycogen => glucose-6P (module M00855, partly present)
Step 1: Starch <=> D-Glucose 1-phosphate. Starch + Orthophosphate <=> Amylose + D-Glucose 1-phosphate (R02111, EC 2.4.1.1). Catalysed by glycogen phosphorylase: glgP (KV110_06985).
Step 2: D-Glucose 1-phosphate <=> D-Glucose 6-phosphate (R08639, EC 5.4.2.2). Catalysed by phosphoglucomutase: pgm.

Grixazone biosynthesis, aspartate 4-semialdehyde => grixazone B (module M00905, partly present)
Step 1: L-Aspartate 4-semialdehyde <=> 2-Amino-4,5-dihydroxy-6-oxo-7-(phosphooxy)heptanoate. 2-Amino-4,5-dihydroxy-6-oxo-7-(phosphooxy)heptanoate <=> Glycerone phosphate + L-Aspartate 4-semialdehyde (R10673, EC 4.1.2.56). Catalysed by 2-amino-4,5-dihydroxy-6-oxo-7-(phosphooxy)heptanoate synthase: KV110_28200.
Step 2: 2-Amino-4,5-dihydroxy-6-oxo-7-(phosphooxy)heptanoate <=> 3-Amino-4-hydroxybenzoate. 2-Amino-4,5-dihydroxy-6-oxo-7-(phosphooxy)heptanoate <=> 3-Amino-4-hydroxybenzoate + Orthophosphate + 2 H2O (R10469, EC 4.1.99.20). Catalysed by 3-amino-4-hydroxybenzoic acid synthase: griH (KV110_28195), KV110_32285.
Step 3: 3-Amino-4-hydroxybenzoate <=> Grixazone B. Reaction R10720. No gene is listed for this step.

Zeaxanthin biosynthesis, lycopene => beta-carotene => zeaxanthin (module M01045, partly present)
Step 1: Lycopene <=> gamma-Carotene (R05341, EC 5.5.1.19). Catalysed by lycopene beta-cyclase: KV110_04375, KV110_26920.
Step 2: gamma-Carotene <=> beta-Carotene (R03824, EC 5.5.1.19). Catalysed by lycopene beta-cyclase: KV110_04375, KV110_26920.
Step 3: beta-Carotene => beta-Cryptoxanthin. Reaction R07558. No gene is listed for this step.
Step 4: beta-Cryptoxanthin => Zeaxanthin. Reaction R07559. No gene is listed for this step.

Further reactions
  Obtusifoliol <=> 4alpha-Methyl-5alpha-ergosta-8,14,24(28)-trien-3beta-ol. Obtusifoliol + 3 [Reduced NADPH---hemoprotein reductase] + 3 Oxygen <=> 4alpha-Methyl-5alpha-ergosta-8,14,24(28)-trien-3beta-ol + Formate + 3 [Oxidized NADPH---hemoprotein reductase] + 4 H2O (R05731, EC 1.14.14.154). Catalysed by sterol 14alpha-demethylase: KV110_20635.
  3-Hydroxypropionyl-CoA <=> Propenoyl-CoA. 3-Hydroxypropionyl-CoA <=> Propenoyl-CoA + H2O (R03045, EC 4.2.1.17). Catalysed by enoyl-CoA hydratase: KV110_06660, KV110_28500, KV110_31125; 3-hydroxyacyl-CoA dehydrogenase / enoyl-CoA hydratase / 3-hydroxybutyryl-CoA epimerase: KV110_01935.
  Propenoyl-CoA <=> Propanoyl-CoA. Propanoyl-CoA + NADP+ <=> Propenoyl-CoA + NADPH + H+ (R00919, EC 1.3.1.-). Catalysed by acrylyl-CoA reductase (NADPH): KV110_40950.
  Lanosterol <=> 4,4-Dimethyl-5alpha-cholesta-8,14,24-trien-3beta-ol. Lanosterol + 3 [Reduced NADPH---hemoprotein reductase] + 3 Oxygen <=> 4,4-Dimethyl-5alpha-cholesta-8,14,24-trien-3beta-ol + Formate + 3 [Oxidized NADPH---hemoprotein reductase] + 4 H2O (R05640, EC 1.14.14.154). Catalysed by sterol 14alpha-demethylase: KV110_20635.
  Malonyl-CoA <=> 3,5,7,9,11,13,15-Heptaoxo-hexadecanoyl-[acp]. 8 Malonyl-CoA + Acyl-carrier protein <=> 3,5,7,9,11,13,15-Heptaoxo-hexadecanoyl-[acp] + 8 CO2 + 8 CoA (R09258, EC 2.3.1.-). Catalysed by minimal PKS ketosynthase (KS/KS alpha): KV110_14170; minimal PKS chain-length factor (CLF/KS beta): KV110_14175; minimal PKS acyl carrier protein: KV110_14180.
  3,5,7,9,11,13,15-Heptaoxo-hexadecanoyl-[acp] <=> 7,9,12-Octaketide intermediate 1 (R09259). Catalysed by minimal PKS ketosynthase (KS/KS alpha): KV110_14170; minimal PKS chain-length factor (CLF/KS beta): KV110_14175; minimal PKS acyl carrier protein: KV110_14180.
  Malonamoyl-[acyl-carrier protein] + Malonyl-CoA <=> 18-Carbamoyl-3,5,7,9,11,13,15,17-octaoxooctadecanoyl-[acp]. Malonamoyl-[acyl-carrier protein] + 8 Malonyl-CoA <=> 18-Carbamoyl-3,5,7,9,11,13,15,17-octaoxooctadecanoyl-[acp] + 8 CO2 + 8 CoA (R11516, EC 2.3.1.260). Catalysed by minimal PKS ketosynthase (KS/KS alpha): KV110_14170; minimal PKS chain-length factor (CLF/KS beta): KV110_14175; minimal PKS acyl carrier protein: KV110_14180.
  Malonyl-CoA <=> 3,5,7,9,11,13,15,17,19-Nonaoxo-eicosanoyl-[acp]. 10 Malonyl-CoA + Acyl-carrier protein <=> 3,5,7,9,11,13,15,17,19-Nonaoxo-eicosanoyl-[acp] + 10 CO2 + 10 CoA (R06643, EC 2.3.1.235, 2.3.1.-). Catalysed by minimal PKS ketosynthase (KS/KS alpha): KV110_14170; minimal PKS chain-length factor (CLF/KS beta): KV110_14175; minimal PKS acyl carrier protein: KV110_14180.
  2-Hydroxymuconate <=> gamma-Oxalocrotonate (R03966, EC 5.3.2.6). Catalysed by 4-oxalocrotonate tautomerase: KV110_28765.
  2-Hydroxy-2,4-pentadienoate <=> 4-Hydroxy-2-oxopentanoate. 2-Hydroxy-2,4-pentadienoate + H2O <=> 4-Hydroxy-2-oxopentanoate (R02601, EC 4.2.1.80). Catalysed by 2-keto-4-pentenoate hydratase: KV110_03000.
  4-Hydroxy-2-oxopentanoate <=> Pyruvate + Acetaldehyde. Acetaldehyde + Pyruvate <=> 4-Hydroxy-2-oxopentanoate (R00750, EC 4.1.3.39). Catalysed by 4-hydroxy 2-oxovalerate aldolase: dmpG (KV110_03010).
  Acetaldehyde <=> Acetyl-CoA. Acetaldehyde + CoA + NAD+ <=> Acetyl-CoA + NADH + H+ (R00228, EC 1.2.1.10). Catalysed by acetaldehyde dehydrogenase: KV110_03005.
  2-Hydroxy-5-methyl-cis,cis-muconate <=> 2-Oxo-5-methyl-cis-muconate (R05389, EC 5.3.2.6). Catalysed by 4-oxalocrotonate tautomerase: KV110_28765.
  OPC8-CoA <=> trans-2-Enoyl-OPC8-CoA. OPC8-CoA + FAD <=> trans-2-Enoyl-OPC8-CoA + FADH2 (R07888, EC 1.3.3.6). Catalysed by acyl-CoA oxidase: KV110_16985, KV110_19790.
  3-Oxo-OPC8-CoA <=> OPC6-CoA. OPC6-CoA + Acetyl-CoA <=> CoA + 3-Oxo-OPC8-CoA (R07891, EC 2.3.1.16). Catalysed by acetyl-CoA acyltransferase: KV110_05900, KV110_31630, KV110_34090, KV110_40400.
  OPC6-CoA <=> trans-2-Enoyl-OPC6-CoA. OPC6-CoA + FAD <=> trans-2-Enoyl-OPC6-CoA + FADH2 (R07892, EC 1.3.3.6). Catalysed by acyl-CoA oxidase: KV110_16985, KV110_19790.
  3-Oxo-OPC6-CoA <=> OPC4-CoA. OPC4-CoA + Acetyl-CoA <=> CoA + 3-Oxo-OPC6-CoA (R07895, EC 2.3.1.16). Catalysed by acetyl-CoA acyltransferase: KV110_05900, KV110_31630, KV110_34090, KV110_40400.
  OPC4-CoA <=> trans-2-Enoyl-OPC4-CoA. OPC4-CoA + FAD <=> trans-2-Enoyl-OPC4-CoA + FADH2 (R07896, EC 1.3.3.6). Catalysed by acyl-CoA oxidase: KV110_16985, KV110_19790.
  3-Oxo-OPC4-CoA <=> (+)-7-Isojasmonic acid CoA. (+)-7-Isojasmonic acid CoA + Acetyl-CoA <=> CoA + 3-Oxo-OPC4-CoA (R07899, EC 2.3.1.16). Catalysed by acetyl-CoA acyltransferase: KV110_05900, KV110_31630, KV110_34090, KV110_40400.
  (2S)-Ethylmalonyl-CoA <=> (2R)-Ethylmalonyl-CoA (R09979, EC 5.1.99.1). Catalysed by methylmalonyl-CoA/ethylmalonyl-CoA epimerase: mce.
  2-Oxoglutarate <=> L-Glutamate. L-Glutamate + NADP+ + H2O <=> 2-Oxoglutarate + Ammonia + NADPH + H+ (R00248, EC 1.4.1.13). Catalysed by glutamate synthase (NADPH) large chain: gltB (KV110_00255); glutamate synthase (NADPH) small chain: KV110_00260.
  Cobalt-sirohydrochlorin <=> Cobalt-factor III. Cobalt-sirohydrochlorin + S-Adenosyl-L-methionine <=> Cobalt-factor III + S-Adenosyl-L-homocysteine (R05808, EC 2.1.1.151). Catalysed by precorrin-2 C20-methyltransferase / precorrin-3B C17-methyltransferase: KV110_25880.
  Cobalt-precorrin 4 <=> Cobalt-precorrin 5A. Cobalt-precorrin 4 + S-Adenosyl-L-methionine <=> Cobalt-precorrin 5A + S-Adenosyl-L-homocysteine (R05810, EC 2.1.1.271). Catalysed by precorrin-4/cobalt-precorrin-4 C11-methyltransferase: cobM.
  Cobalt-precorrin 6 <=> Cobalt-dihydro-precorrin 6. Cobalt-precorrin 6 + NADH + H+ <=> Cobalt-dihydro-precorrin 6 + NAD+ (R05812, EC 1.3.1.106). Catalysed by precorrin-6A/cobalt-precorrin-6A reductase: KV110_25895.
  Cobalt-dihydro-precorrin 6 <=> Cobalt-precorrin 7. Cobalt-dihydro-precorrin 6 + S-Adenosyl-L-methionine <=> Cobalt-precorrin 7 + S-Adenosyl-L-homocysteine + CO2 (R07774, EC 2.1.1.196). Catalysed by precorrin-6B C5,15-methyltransferase / cobalt-precorrin-6B C5,C15-methyltransferase: cbiE.
  Cobalt-precorrin 7 <=> Cobalt-precorrin 8. Cobalt-precorrin 7 + S-Adenosyl-L-methionine <=> Cobalt-precorrin 8 + S-Adenosyl-L-homocysteine (R07775, EC 2.1.1.289). Catalysed by precorrin-6B C5,15-methyltransferase / cobalt-precorrin-6B C5,C15-methyltransferase: cbiE.
  Cobalt-precorrin 8 <=> Cobyrinate (R05814, EC 5.4.99.60). Catalysed by precorrin-8X/cobalt-precorrin-8 methylmutase: KV110_25875.
  Cobyrinate <=> Cob(II)yrinate a,c diamide. Cobyrinate + 2 L-Glutamine + 2 ATP + 2 H2O <=> Cob(II)yrinate a,c diamide + 2 L-Glutamate + 2 ADP + 2 Orthophosphate (R05815, EC 6.3.5.11). Catalysed by cobyrinic acid a,c-diamide synthase: KV110_29640.
  trans-Anhydromevalonate 5-phosphate <=> Isopentenyl phosphate. trans-Anhydromevalonate 5-phosphate <=> Isopentenyl phosphate + CO2 (R12895, EC 4.1.1.126). Catalysed by flavin prenyltransferase: KV110_16480, KV110_24290.
  Malonyl-CoA <=> Orsellinate-[acp]. Acetyl-CoA + 3 Malonyl-CoA + Acyl-carrier protein <=> Orsellinate-[acp] + 4 CoA + 3 CO2 + H2O (R11412, EC 2.3.1.-). Catalysed by orsellinic acid synthase: KV110_15745.
  (5S,6S)-6-Amino-5-hydroxycyclohexa-1,3-diene-1-carboxylate <=> (1R,6S)-6-Amino-5-oxocyclohex-2-ene-1-carboxylate (R09707, EC 5.3.3.17). Catalysed by trans-2,3-dihydro-3-hydroxyanthranilate isomerase: KV110_08545, KV110_33255.
  Dolichyl phosphate D-mannose + [Protein]-L-serine <=> (Man)1 (Ser/Thr)1. Dolichyl phosphate D-mannose + [Protein]-L-serine <=> Dolichyl phosphate + G13027 (R07620, EC 2.4.1.109). Catalysed by dolichyl-phosphate-mannose-protein mannosyltransferase: KV110_08135, KV110_16200, KV110_36400.
  5-Oxopentanoate <=> Glutarate. 5-Oxopentanoate + NAD+ + H2O <=> Glutarate + NADH + H+ (R02401, EC 1.2.1.20). Catalysed by succinate-semialdehyde dehydrogenase / glutarate-semialdehyde dehydrogenase: KV110_20620, KV110_21250, KV110_22425, KV110_26505, KV110_26550, KV110_36895.
  (S)-2-Hydroxyglutarate <=> 2-Oxoglutarate. (S)-2-Hydroxyglutarate + Quinone <=> 2-Oxoglutarate + Hydroquinone (R12217, EC 1.1.5.13). Catalysed by (S)-2-hydroxyglutarate dehydrogenase: lhgO (KV110_41010).
  Glutaryl-CoA <=> Crotonoyl-CoA. Glutaryl-CoA + Electron-transferring flavoprotein <=> Crotonoyl-CoA + Reduced electron-transferring flavoprotein + CO2 (R02488, EC 1.3.8.6). Catalysed by glutaryl-CoA dehydrogenase: KV110_35510.
  L-2-Aminoadipate 6-semialdehyde <=> L-2-Aminoadipate (R13037). Catalysed by L-aminoadipate-semialdehyde dehydrogenase: KV110_06310.
  L-2-Aminoadipate <=> 2-Oxoadipate. L-2-Aminoadipate + 2-Oxoglutarate <=> 2-Oxoadipate + L-Glutamate (R01939, EC 2.6.1.39). Catalysed by 2-aminoadipate transaminase: KV110_06210.
  D-Glycerate <=> 2-Phospho-D-glycerate. D-Glycerate + ATP <=> 2-Phospho-D-glycerate + ADP (R08572, EC 2.7.1.165). Catalysed by glycerate 2-kinase: KV110_18235, KV110_18265, KV110_40160.
  D-Ribulose 1,5-bisphosphate <=> 2-Phosphoglycolate + 3-Phospho-D-glycerate. D-Ribulose 1,5-bisphosphate + Oxygen <=> 3-Phospho-D-glycerate + 2-Phosphoglycolate (R03140, EC 4.1.1.39). Catalysed by ribulose-bisphosphate carboxylase large chain: KV110_21100; ribulose-bisphosphate carboxylase small chain: KV110_21105.
  2-Phosphoglycolate <=> Glycolate. 2-Phosphoglycolate + H2O <=> Glycolate + Orthophosphate (R01334, EC 3.1.3.18). Catalysed by phosphoglycolate phosphatase: KV110_21330.
  Glycolate + Oxygen <=> Glyoxylate + Hydrogen peroxide (R00475, EC 1.1.3.15). Catalysed by glycolate dehydrogenase FAD-linked subunit: KV110_06440.
  Glyoxylate + L-Glutamate <=> 2-Oxoglutarate + Glycine. Glycine + 2-Oxoglutarate <=> Glyoxylate + L-Glutamate (R00372, EC 2.6.1.-). Catalysed by 2-aminoadipate transaminase: KV110_06210.
  Glyoxylate <=> Glycine. L-Alanine + Glyoxylate <=> Pyruvate + Glycine (R00369, EC 2.6.1.-). Catalysed by 2-aminoadipate transaminase: KV110_06210.
  4-Hydroxy-3-polyprenylbenzoate <=> 2-Polyprenylphenol. 2-Polyprenylphenol + CO2 <=> 4-Hydroxy-3-polyprenylbenzoate (R04985, EC 4.1.1.98). Catalysed by flavin prenyltransferase: KV110_16480, KV110_24290.
  2-Methoxy-6-all-trans-polyprenyl-1,4-benzoquinol <=> 5-Methoxy-2-methyl-3-(all-trans-polyprenyl)benzene-1,4-diol. S-Adenosyl-L-methionine + 2-Methoxy-6-all-trans-polyprenyl-1,4-benzoquinol <=> S-Adenosyl-L-homocysteine + 5-Methoxy-2-methyl-3-(all-trans-polyprenyl)benzene-1,4-diol (R09737, EC 2.1.1.201). Catalysed by demethylmenaquinone methyltransferase / 2-methoxy-6-polyprenyl-1,4-benzoquinol methylase: KV110_10440, KV110_37765.
  UDP-glucose <=> UDP-glucuronate. UDP-glucose + H2O + 2 NAD+ <=> UDP-glucuronate + 2 NADH + 2 H+ (R00286, EC 1.1.1.22). Catalysed by UDPglucose 6-dehydrogenase: KV110_39520.
  D-Xylulose <=> D-Xylulose 5-phosphate. ATP + D-Xylulose <=> ADP + D-Xylulose 5-phosphate (R01639, EC 2.7.1.17). Catalysed by xylulokinase: xylB (KV110_19410), KV110_19425.
  trans-Cinnamate <=> cis-3-(3-Carboxyethenyl)-3,5-cyclohexadiene-1,2-diol. trans-Cinnamate + Oxygen + NADH + H+ <=> cis-3-(3-Carboxyethenyl)-3,5-cyclohexadiene-1,2-diol + NAD+ (R06783, EC 1.14.12.19). Catalysed by 3-phenylpropionate/trans-cinnamate dioxygenase ferredoxin reductase component: KV110_09260, KV110_15325.
  p-Tolualdehyde <=> Toluate. p-Tolualdehyde + NADP+ + H2O <=> Toluate + NADPH + H+ (R05289, EC 1.2.1.28). Catalysed by benzaldehyde dehydrogenase (NAD): KV110_16475.
  2-Methylbenzaldehyde <=> o-Toluate. 2-Methylbenzaldehyde + NADP+ + H2O <=> o-Toluate + NADPH + H+ (R05663, EC 1.2.1.28). Catalysed by benzaldehyde dehydrogenase (NAD): KV110_16475.
  3-Methylbenzaldehyde <=> m-Methylbenzoate. 3-Methylbenzaldehyde + NADP+ + H2O <=> m-Methylbenzoate + NADPH + H+ (R05664, EC 1.2.1.28). Catalysed by benzaldehyde dehydrogenase (NAD): KV110_16475.
  2-(1,2-Epoxy-1,2-dihydrophenyl)acetyl-CoA <=> 2-Oxepin-2(3H)-ylideneacetyl-CoA (R09837, EC 5.3.3.18). Catalysed by 2-(1,2-epoxy-1,2-dihydrophenyl)acetyl-CoA isomerase: KV110_30535.
  3-Oxo-5,6-dehydrosuberyl-CoA <=> 5-Carboxy-2-pentenoyl-CoA. 3-Oxo-5,6-dehydrosuberyl-CoA + CoA <=> 5-Carboxy-2-pentenoyl-CoA + Acetyl-CoA (R09839, EC 2.3.1.223). Catalysed by 2-(1,2-epoxy-1,2-dihydrophenyl)acetyl-CoA isomerase: KV110_30535.
  5-Carboxy-2-pentenoyl-CoA <=> (3S)-3-Hydroxyadipyl-CoA. 5-Carboxy-2-pentenoyl-CoA + H2O <=> (3S)-3-Hydroxyadipyl-CoA (R06942, EC 4.2.1.17). Catalysed by enoyl-CoA hydratase: KV110_06660, KV110_28500, KV110_31125; 3-hydroxyacyl-CoA dehydrogenase / enoyl-CoA hydratase / 3-hydroxybutyryl-CoA epimerase: KV110_01935.
  (3S)-3-Hydroxyadipyl-CoA <=> 3-Oxoadipyl-CoA. (3S)-3-Hydroxyadipyl-CoA + NAD+ <=> 3-Oxoadipyl-CoA + NADH + H+ (R06941, EC 1.1.1.157, 1.1.1.35). Catalysed by 3-hydroxybutyryl-CoA dehydrogenase: KV110_14055, KV110_38365; 3-hydroxyacyl-CoA dehydrogenase / enoyl-CoA hydratase / 3-hydroxybutyryl-CoA epimerase: KV110_01935.
  3-Oxoadipyl-CoA <=> Succinyl-CoA. Succinyl-CoA + Acetyl-CoA <=> CoA + 3-Oxoadipyl-CoA (R00829, EC 2.3.1.16). Catalysed by acetyl-CoA acyltransferase: KV110_05900, KV110_31630, KV110_34090, KV110_40400.
  L-Galactose <=> L-Galactono-1,4-lactone. L-Galactose + NAD+ <=> L-Galactono-1,4-lactone + NADH + H+ (R07675, EC 1.1.1.122). Catalysed by D-threo-aldose 1-dehydrogenase: KV110_19540.
  Oxaloacetate <=> L-Aspartate. L-Aspartate + 2-Oxoglutarate <=> Oxaloacetate + L-Glutamate (R00355, EC 2.6.1.1). Catalysed by aspartate aminotransferase: KV110_23750.
  Pyruvate <=> L-Alanine. L-Alanine + 2-Oxoglutarate <=> Pyruvate + L-Glutamate (R00258, EC 2.6.1.2). Catalysed by alanine-synthesizing transaminase: KV110_39535.
  (6Z,9Z,12Z,15Z,18Z,21Z)-Tetracosahexaenoyl-CoA => (2E,6Z,9Z,12Z,15Z,18Z,21Z)-Tetracosaheptaenoyl-CoA. (6Z,9Z,12Z,15Z,18Z,21Z)-Tetracosahexaenoyl-CoA + Oxygen <=> (2E,6Z,9Z,12Z,15Z,18Z,21Z)-Tetracosaheptaenoyl-CoA + Hydrogen peroxide (R07934, EC 1.3.3.6). Catalysed by acyl-CoA oxidase: KV110_16985, KV110_19790.
  (6Z,9Z,12Z,15Z,18Z)-Tetracosapentaenoyl-CoA => (2E,6Z,9Z,12Z,15Z,18Z)-Tetracosahexaenoyl-CoA. (6Z,9Z,12Z,15Z,18Z)-Tetracosapentaenoyl-CoA + Oxygen <=> (2E,6Z,9Z,12Z,15Z,18Z)-Tetracosahexaenoyl-CoA + Hydrogen peroxide (R07950, EC 1.3.3.6). Catalysed by acyl-CoA oxidase: KV110_16985, KV110_19790.
  N-Acetyl-L-citrulline <=> L-Citrulline. N-Acetyl-L-citrulline + H2O <=> Acetate + L-Citrulline (R09107, EC 3.5.1.16). Catalysed by acetylornithine deacetylase: KV110_38415.
  Anthraniloyl-CoA <=> 2-Methylquinolin-4-ol. Anthraniloyl-CoA + 2 Malonyl-CoA <=> 2-Methylquinolin-4-ol + 3 CO2 + 3 CoA (R12049, EC 2.3.1.-). Catalysed by acyl carrier protein: KV110_09615, KV110_10930, KV110_18800, KV110_22510, KV110_22850, KV110_22975, KV110_23640, KV110_23780, KV110_23905, KV110_24240.
  Indoleglycerol phosphate <=> Indole. Indoleglycerol phosphate <=> Indole + D-Glyceraldehyde 3-phosphate (R02340, EC 4.2.1.20). Catalysed by tryptophan synthase alpha chain: trpA; tryptophan synthase beta chain: trpB.
  Acetate <=> Acetyl-CoA. ATP + Acetate + CoA <=> AMP + Diphosphate + Acetyl-CoA (R00235, EC 6.2.1.1). Catalysed by acetyl-CoA synthetase: acs (KV110_02375), acs (KV110_11925).
  5,10-Methylenetetrahydrofolate <=> 5-Methyltetrahydrofolate. 5-Methyltetrahydrofolate + NAD+ <=> 5,10-Methylenetetrahydrofolate + NADH + H+ (R07168, EC 1.5.1.54). Catalysed by methylenetetrahydrofolate reductase (NADH): KV110_11585.
  2-Oxo-3-hydroxy-4-phosphobutanoate <=> O-Phospho-4-hydroxy-L-threonine. O-Phospho-4-hydroxy-L-threonine + 2-Oxoglutarate <=> 2-Oxo-3-hydroxy-4-phosphobutanoate + L-Glutamate (R05085, EC 2.6.1.52). Catalysed by phosphoserine aminotransferase: serC.
  Pyridoxine phosphate <=> Pyridoxal phosphate. Pyridoxine phosphate + Oxygen <=> Hydrogen peroxide + Pyridoxal phosphate (R00278, EC 1.4.3.5). Catalysed by pyridoxamine 5'-phosphate oxidase: pdxH (KV110_04035).
  L-4-Hydroxyphenylglycine + L-Arginine + L-Serine <=> Nocardicin G. 5 ATP + 3 L-4-Hydroxyphenylglycine + L-Arginine + L-Serine + H2O <=> 5 AMP + 5 Diphosphate + Nocardicin G + L-4-Hydroxyphenylglycyl-L-arginine (R10880). Catalysed by MbtH protein: KV110_03355, KV110_37285.
  L-Dihydroanticapsin <=> L-Anticapsin. L-Dihydroanticapsin + NAD+ <=> L-Anticapsin + NADH + H+ (R10917, EC 1.1.1.385). Catalysed by dihydroanticapsin dehydrogenase: KV110_23495.
  O-Phospho-L-serine <=> N-[(2S)-2-Amino-2-carboxyethyl]-L-glutamate. O-Phospho-L-serine + L-Glutamate <=> N-[(2S)-2-Amino-2-carboxyethyl]-L-glutamate + Orthophosphate (R11705, EC 2.5.1.140). Catalysed by N-(2-amino-2-carboxyethyl)-L-glutamate synthase: KV110_08475.
  Cadaverine <=> 5-Aminopentanal. Cadaverine + 2-Oxoglutarate <=> 5-Aminopentanal + L-Glutamate (R12214, EC 2.6.1.82). Catalysed by putrescine aminotransferase: KV110_22455, KV110_22825.
  Thiamin monophosphate <=> Thiamine. Thiamin monophosphate + H2O <=> Thiamine + Orthophosphate (R02135, EC 3.1.3.1, 3.1.3.100). Catalysed by alkaline phosphatase: KV110_23715, phoA; ribosome biogenesis GTPase / thiamine phosphate phosphatase: rsgA (KV110_00890), rsgA (KV110_34030).
  2-trans,6-trans-Farnesal <=> Farnesoic acid. 2-trans,6-trans-Farnesal + NAD+ + H2O <=> Farnesoic acid + NADH + H+ (R08146, EC 1.2.1.3). Catalysed by aldehyde dehydrogenase (NAD+): KV110_20585, KV110_40030.
  Maleamate <=> Maleic acid. Maleic acid + Ammonia <=> Maleamate + H2O (R03540, EC 3.5.1.107). Catalysed by maleamate amidohydrolase: KV110_07870.
  Maleic acid <=> Fumarate (R01087, EC 5.2.1.1). Catalysed by maleate isomerase: KV110_07775.
